One subsystem of ijo1366_netrxn_irreversible2 (dmccloskey/SBaaS), a genome-scale metabolic model of Escherichia coli str. K-12 substr. MG1655: 11 reactions and 11 genes.

reaction | equation | compartment | EC | gene rule | PMID
alanine racemase | L-Alanine => D-Alanine | cytoplasm | 5.1.1.1 | dadX [b1190] or alr [b4053] | -
D-Amino acid dehydrogenase | H2O + FAD + D-Alanine => Pyruvate + FADH2 + Ammonium | cytoplasm | 1.4.99.1 | dadA [b1189] | -
ALATA_L_reverse | Pyruvate + L-Glutamate => L-Alanine + 2-Oxoglutarate | cytoplasm | - | alaA [b2290] or alaC [b2379] | -
L-alanine transaminase | L-Alanine + 2-Oxoglutarate => Pyruvate + L-Glutamate | cytoplasm | 2.6.1.2 | alaA [b2290] or alaC [b2379] | -
ASPTA_reverse | Oxaloacetate + L-Glutamate => 2-Oxoglutarate + L-Aspartate | cytoplasm | - | aspC [b0928] | -
aspartate transaminase | L-Aspartate + 2-Oxoglutarate => L-Glutamate + Oxaloacetate | cytoplasm | 2.6.1.1 | aspC [b0928] | -
asparagine synthase (glutamine-hydrolysing) | L-Glutamine + ATP + L-Aspartate + H2O => H+ + AMP + L-Asparagine + Diphosphate + L-Glutamate | cytoplasm | 6.3.5.4 | asnB [b0674] | -
L-asparaginase | L-Asparagine + H2O => L-Aspartate + Ammonium | cytoplasm | 3.5.1.1, 3.5.1.38, 3.5.5.4 | ansA [b1767] or iaaA [b0828] | -
asparagine synthetase | ATP + L-Aspartate + Ammonium => H+ + AMP + L-Asparagine + Diphosphate | cytoplasm | 6.3.1.1, 6.3.5.4 | asnA [b3744] | -
L-aspartase | L-Aspartate => Ammonium + Fumarate | cytoplasm | 4.3.1.1 | aspA [b4139] | -
ALAR_reverse | D-Alanine => L-Alanine | cytoplasm | - | dadX [b1190] or alr [b4053] | -

Genes: dadX, alr, alaA, alaC, ansA, iaaA, asnB, asnA, aspA, aspC, dadA

Subsystem: Alanine and Aspartate Metabolism